# Cardiolipin Biosynthesis CL(16:0/18:0/a-21:0/i-22:0) (SMP0206092)

Organism: Homo sapiens
Category: Metabolic

## Description
Cardiolipin (CL) is an important component of the inner mitochondrial membrane where it constitutes about 20% of the total lipid composition. It is essential for the optimal function of numerous enzymes that are involved in mitochondrial energy metabolism (Wikipedia). Cardiolipin biosynthesis occurs mainly in the mitochondria, but there also exists an alternative synthesis route for CDP-diacylglycerol that takes place in the endoplasmic reticulum. This second route may supplement this pathway. All membrane-localized enzymes are coloured dark green in the image. First, dihydroxyacetone phosphate (or glycerone phosphate) from glycolysis is used by the cytosolic enzyme glycerol-3-phosphate dehydrogenase [NAD(+)] to synthesize sn-glycerol 3-phosphate. Second, the mitochondrial outer membrane enzyme glycerol-3-phosphate acyltransferase esterifies an acyl-group to the sn-1 position of sn-glycerol 3-phosphate to form 1-acyl-sn-glycerol 3-phosphate (lysophosphatidic acid or LPA). Third, the enzyme 1-acyl-sn-glycerol-3-phosphate acyltransferase converts LPA into phosphatidic acid (PA or 1,2-diacyl-sn-glycerol 3-phosphate) by esterifying an acyl-group to the sn-2 position of the glycerol backbone. PA is then transferred to the inner mitochondrial membrane to continue cardiolipin synthesis. Fourth, magnesium-dependent phosphatidate cytidylyltransferase catalyzes the conversion of PA into CDP-diacylglycerol. Fifth, CDP-diacylglycerol--glycerol-3-phosphate 3-phosphatidyltransferase synthesizes phosphatidylglycerophosphate (PGP). Sixth, phosphatidylglycerophosphatase and protein-tyrosine phosphatase dephosphorylates PGP to form phosphatidylglycerol (PG). Last, cardiolipin synthase catalyzes the synthesis of cardiolipin by transferring a phosphatidyl group from a second CDP-diacylglycerol to PG. It requires a divalent metal cation cofactor.

## Proteins
Glycerol-3-phosphate dehydrogenase [NAD(+)], cytoplasmic (GPD1, P21695); 1-Acyl-sn-glycerol-3-phosphate acyltransferase epsilon (AGPAT5, Q9NUQ2); Phosphatidate cytidylyltransferase 2 (CDS2, O95674); CDP-diacylglycerol--glycerol-3-phosphate 3-phosphatidyltransferase, mitochondrial (PGS1, Q32NB8); Phosphatidylglycerophosphatase and protein-tyrosine phosphatase 1 (PTPMT1, Q8WUK0); Cardiolipin synthase (CRLS1, Q9UJA2); Glycerol-3-phosphate acyltransferase

## Genes in the diagram
GPAM

## Metabolites
CDP-DG(16:0/18:0); CDP-DG(a-21:0/i-22:0); Coenzyme A; Cytidine monophosphate; Cytidine triphosphate; Dihydroxyacetone phosphate; Glycerol 3-phosphate; Hydrogen Ion; LysoPA(16:0/0:0); NAD; NADH; PA(16:0/18:0); PG(16:0/16:0); PGP(16:0/18:0); Phosphate; Pyrophosphate; Stearoyl-CoA; Water

## Reactions among these elements
1. Dihydroxyacetone phosphate + NADH => Glycerol 3-phosphate + NAD; catalysed by Glycerol-3-phosphate dehydrogenase [NAD(+)], cytoplasmic (GPD1)
2. LysoPA(16:0/0:0) + Stearoyl-CoA => PA(16:0/18:0) + Coenzyme A; catalysed by 1-Acyl-sn-glycerol-3-phosphate acyltransferase epsilon (AGPAT5)
3. Cytidine triphosphate + PA(16:0/18:0) => Pyrophosphate + CDP-DG(16:0/18:0); catalysed by Phosphatidate cytidylyltransferase 2 (CDS2)
4. CDP-DG(16:0/18:0) + Glycerol 3-phosphate => PGP(16:0/18:0) + Cytidine monophosphate; catalysed by CDP-diacylglycerol--glycerol-3-phosphate 3-phosphatidyltransferase, mitochondrial (PGS1)

## References
PMID 16678169, PMID 21173190, PMID 22409430, PMID 16460752, PMID 24549054, PMID 7772607, PMID 14702039, PMID 17974005